D-Glutamine and D-glutamate metabolism in Pantoea sp. PSNIH2
Subsystem of KBase model GCF_000784965.1, a genome-scale metabolic model of Pantoea sp. PSNIH2. It holds 3 reactions and 3 genes.
The model file names no subsystems; reactions are grouped by the subsystem or pathway that their identifiers have in BiGG, VMH, KEGG or MetaCyc, so a group may be only a fragment of its pathway.

reaction | equation | compartment | EC | gene rule | PMID
rxn02286_c0: UDP-N-acetylmuramate:L-alanine ligase (ADP-forming) | ATP + L-Alanine + UDP-MurNAc -> ADP + Phosphate + H+ + UDP-N-acetylmuramoyl-L-alanine | cytosol | 6.3.2.8 | PSNIH2_RS14440 | -
rxn02008_c0: UDP-N-acetylmuramoyl-L-alanine:D-glutamate ligase(ADP-forming) | ATP + D-Glutamate + UDP-N-acetylmuramoyl-L-alanine -> ADP + Phosphate + H+ + UDP-N-acetylmuramoyl-L-alanyl-D-glutamate | cytosol | 6.3.2.9 | PSNIH2_RS14455 | -
rxn00193_c0: glutamate racemase | L-Glutamate <-> D-Glutamate | cytosol | 5.1.1.3 | PSNIH2_RS16745 | -

Genes: PSNIH2_RS14440, PSNIH2_RS14455, PSNIH2_RS16745